One subsystem of SRR9274575.asm1 (Gibbons-Lab/2021_microbiome_course_data), a genome-scale metabolic model of an organism or community that the file does not name: 4 reactions and 1 gene.
The model file names no subsystems; reactions are grouped by the subsystem or pathway that their identifiers have in BiGG, VMH, KEGG or MetaCyc, so a group may be only a fragment of its pathway.

reaction | equation | compartment | EC | gene rule | PMID
Fatty acid biosynthesis (n-C14:1) | Dodecanoyl-ACP (n-C12:0ACP) + 2 H+ + Malonyl-[acyl-carrier protein] + NADPH → Acyl carrier protein + CO2 + H2O + NADP+ + Cis-tetradec-7-enoyl-[acyl-carrier protein] (n-C14:1) | cytosol | - | - | -
B-ketoacyl synthetase (octadecanoate) | Acetyl-CoA + 23 H+ + 8 Malonyl CoA + 16 NADPH → 8 CO2 + 9 CoA + 7 H2O + 16 NADP+ + Octadecanoate (n-C18:0) | cytosol | 2.3.1.41 | k141_52_40 | -
B-ketoacyl synthetase (n-C18:1) | Acetyl-CoA + 22 H+ + 8 Malonyl CoA + 15 NADPH → 8 CO2 + 9 CoA + 7 H2O + 15 NADP+ + Octadecenoate (n-C18:1) | cytosol | - | k141_52_40 | -
B-ketoacyl synthetase (n-C16:1) | Acetyl-CoA + 19 H+ + 7 Malonyl CoA + 13 NADPH → 7 CO2 + 8 CoA + 6 H2O + Hexadecenoate (n-C16:1) + 13 NADP+ | cytosol | - | k141_52_40 | -

Subsystem: Fatty acid synthesis